Reactions with no subsystem in an organism or community that the file does not name
Subsystem of SRR9219937.asm1 (Gibbons-Lab/2021_microbiome_course_data), a genome-scale metabolic model of an organism or community that the file does not name. It holds 55 reactions and 50 genes.

1. Aryl alcohol dehydrogenase
   NADH + Phenylacetaldehyde ⇌ NAD+ + Phenylethyl alcohol  (cytosol)
   Genes: k141_136_17

2. Acyl-CoA dehydrogenase (decanoyl-CoA), EC 1.3.99.3
   Decanoyl-CoA (n-C10:0CoA) + NAD+ → Trans-Dec-2-enoyl-CoA + H+ + NADH  (cytosol)
   Genes: k141_213_37

3. Acyl-CoA dehydrogenase (dodecanoyl-CoA)
   Dodecanoyl-CoA (n-C12:0CoA) + NAD+ → Trans-Dodec-2-enoyl-CoA + H+ + NADH  (cytosol)
   Genes: k141_213_37

4. Aconitase I
   Citrate ⇌ Cis-Aconitate + H2O  (cytosol)
   Genes: k141_196_181

5. Aconitase II
   Cis-Aconitate + H2O ⇌ Isocitrate  (cytosol)
   Genes: k141_196_181

6. Phosphoadenylyl selenate reductase  thioredoxin
   3'-Phosphoadenylylselenate + Reduced thioredoxin → 2 H+ + Adenosine 3',5'-bisphosphate + Selenite + Oxidized thioredoxin  (cytosol)
   Genes: k141_200_34 or k141_59_6 or k141_83_17

7. Phosphoribosylaminoimidazole carboxylase
   5-amino-1-(5-phospho-D-ribosyl)imidazole + ATP + CO2 + H2O → 5-Carboxyamino-1-(5-phospho-D-ribosyl)imidazole + ADP + 2 H+ + Phosphate  (cytosol)
   Genes: k141_41_24

8. Phosphoribosylaminoimidazole carboxymutase
   5-Carboxyamino-1-(5-phospho-D-ribosyl)imidazole → 5-amino-1-(5-phospho-D-ribosyl)imidazole-4-carboxylate  (cytosol)
   Genes: k141_41_25

9. Anthranilate synthase (NH3)
   Chorismate + Ammonia → Anthranilate + H2O + Pyruvate  (cytosol)
   Genes: k141_159_14 and k141_53_67

10. Pyruvate acetaldehydetransferase (decarboxylating)
   2 H+ + Pyruvate + Thiamine diphosphate → 2-(alpha-Hydroxyethyl)thiamine diphosphate + CO2  (cytosol)
   Genes: k141_176_20 and k141_196_144 and k141_83_5

11. 2-aceto-2-hydroxybutanoate synthase
   2-(alpha-Hydroxyethyl)thiamine diphosphate + 2-Oxobutanoate → (S)-2-Aceto-2-hydroxybutanoate + H+ + Thiamine diphosphate  (cytosol)
   Genes: k141_176_20 and k141_196_144 and k141_83_5

12. PDC
   2-(alpha-Hydroxyethyl)thiamine diphosphate ⇌ Acetaldehyde + Thiamine diphosphate  (cytosol)

13. Biomass reaction
   0.000223 10-Formyltetrahydrofolate + 0.513689 L-Alanine + 0.000223 S-Adenosyl-L-methionine + 0.295792 L-Arginine + 0.241055 L-Asparagine + 0.241055 L-Aspartate + 54.1248 ATP + 0.005205 Calcium + 0.005205 Chloride + 0.000576 CoA + 0.0001 Co2+ + 0.133508 CTP + 0.000709 Copper + 0.09158 L-Cysteine + 0.026166 DATP + 0.027017 DCTP + 0.027017 DGTP + 0.026166 DTTP + 0.000223 FAD + 0.006715 Fe2+ + 0.007808 Iron (Fe3+) + 0.26316 L-Glutamine + 0.26316 L-Glutamate + 0.612638 Glycine + 0.215096 GTP + 48.6015 H2O + 0.094738 L-Histidine + 0.290529 L-Isoleucine + 0.195193 Potassium + 0.450531 L-Leucine + 0.343161 L-Lysine + 0.153686 L-Methionine + 0.008675 Magnesium + 0.000223 5,10-Methylenetetrahydrofolate + 0.000691 Manganese + 0.0001 Menaquinol 8 + 0.001831 NAD+ + 0.000447 NADP+ + 0.185265 L-Phenylalanine + 0.221055 L-Proline + 0.000223 Pyridoxal 5'-phosphate + 0.000223 Riboflavin C17H20N4O6 + 0.215792 L-Serine + 0.004338 Sulfate + 0.000223 5,6,7,8-Tetrahydrofolate + 0.000223 Thiamine diphosphate + 0.253687 L-Threonine + 0.056843 L-Tryptophan + 0.137896 L-Tyrosine + 0.1 Undecaprenyl-diphospho-N-acetylmuramoyl-(N-acetylglucosamine)-L-ala-D-glu-meso-2,6-diaminopimeloyl-D-ala-D-ala + 0.144104 UTP + 0.423162 L-Valine + 0.000341 Zinc → 53.95 ADP + 53.95 H+ + 53.9457 Phosphate + 0.773903 Diphosphate  (cytosol)

14. Acetolactate synthase
   2-(alpha-Hydroxyethyl)thiamine diphosphate + Pyruvate → (S)-2-Acetolactate + H+ + Thiamine diphosphate  (cytosol)
   Genes: k141_176_20 and k141_196_144 and k141_83_5

15. L-alanine dehydrogenase
   2 H+ + NADH + Ammonia + Pyruvate → L-Alanine + H2O + NAD+  (cytosol)
   Genes: k141_94_10

16. L-asparaginase
   L-Asparagine + H2O → L-Aspartate + H+ + Ammonia  (cytosol)
   Genes: k141_112_33

17. L-aspartate oxidase (deaminating; oxaloacetate)
   L-Aspartate + H2O + O2 → Hydrogen peroxide + H+ + Ammonia + Oxaloacetate  (cytosol)
   Genes: k141_200_26

18. Catalase  periplasm
   2 Hydrogen peroxide → 2 H2O + O2  (periplasm)
   Genes: k141_180_65

19. Carbamate kinase
   ATP + CO2 + Ammonia → ADP + Carbamoyl phosphate + H+  (cytosol)
   Genes: k141_41_23

20. CTP synthase (NH3)
   ATP + Ammonia + UTP → ADP + CTP + H+ + Phosphate  (cytosol)
   Genes: k141_217_72

21. Cyanate aminohydrolase
   Cyanate + 2 H+ + Bicarbonate → 2 CO2 + Ammonia  (cytosol)
   Genes: k141_59_148

22. Dihydromonapterin reductase
   Dihydromonapterin + H+ + NADH → NAD+ + Tetrahydromonapterin  (cytosol)
   Genes: k141_41_50

23. Diaminohydroxyphosphoribosylaminopyrimidine deaminase
   2 5 Diamino 6 hydroxy 4 5 phosphoribosylamino pyrimidine + H2O → 5-Amino-6-(5'-phosphoribosylamino)uracil + Ammonia  (cytosol)
   Genes: k141_59_83

24. FGFT
   N2-Formyl-N1-(5-phospho-D-ribosyl)glycinamide + 2 H+ + 5,6,7,8-Tetrahydrofolate → N1-(5-Phospho-D-ribosyl)glycinamide + H2O + 5,10-Methenyltetrahydrofolate  (cytosol)
   Genes: k141_232_53 or k141_23_12

25. Flavodoxin reductase (NADPH), EC 1.19.1.1
   Flavodoxin (oxidized) - obsolete + H+ + NADPH → Flavodoxin (reduced) - obsolete + NADP+  (cytosol)
   Genes: (k141_18_94 and k141_1_74) or (k141_194_32 and k141_1_74)

26. Carboxylic acid dissociation
   H+ + Bicarbonate ⇌ Carbonic acid  (cytosol)
   Genes: none (spontaneous)

27. Histidinol dehydrogenase
   L-Histidinol + NAD+ → 2 H+ + L-Histidinal + NADH  (cytosol)
   Genes: k141_193_11

28. Histidinal dehydrogenase
   H2O + L-Histidinal + NAD+ → H+ + L-Histidine + NADH  (cytosol)
   Genes: k141_193_11

29. Hydroxymethylbilane synthase
   H2O + 4 Porphobilinogen → 4 H+ + Hydroxymethylbilane + 4 Ammonia  (cytosol)
   Genes: k141_83_38

30. Malolactic enzyme
   H+ + L-Malate → CO2 + L-Lactate  (cytosol)
   Genes: k141_136_16

31. 2C-methyl-D-erythritol 2,4 cyclodiphosphate dehydratase (FRDX)
   2-C-methyl-D-erythritol 2,4-cyclodiphosphate + 2 Reduced ferredoxin + H+ → 2 Oxidized ferredoxin + 1-hydroxy-2-methyl-2-(E)-butenyl 4-diphosphate + H2O  (cytosol)
   Genes: k141_206_35

32. NADH peroxidase, EC 1.11.1.1
   Hydrogen peroxide + H+ + NADH → 2 H2O + NAD+  (cytosol)
   Genes: k141_230_50 or (k141_18_25 and k141_18_26)

33. NADH oxidase, EC 1.6.3.1, 1.6.3.3
   H+ + NADH + O2 → Hydrogen peroxide + NAD+  (cytosol)
   Genes: k141_11_1 or k141_18_26 or k141_230_50

34. Phosphonate hydrogenase (periplasm)
   H2O + Phosphonate → Hydrogen + Phosphate  (periplasm)
   Genes: k141_59_112

35. Prenyl transferase
   Farnesyl diphosphate + 4 Isopentenyl diphosphate → All-trans-Heptaprenyl diphosphate + 4 Diphosphate  (cytosol)
   Genes: k141_141_115

36. L-threonine deaminase
   L-Threonine → 2-Oxobutanoate + H+ + Ammonia  (cytosol)
   Genes: k141_83_9

37. Thymidine kinase GTPThymidine
   GTP + Thymidine → DTMP + GDP + H+  (cytosol)
   Genes: k141_135_22

38. Tryptophan synthase
   C'-(3-Indolyl)-glycerol 3-phosphate → Glyceraldehyde 3-phosphate + Indole  (cytosol)
   Genes: k141_159_10 and k141_159_11

39. Tryptophan synthase
   Indole + L-Serine ⇌ H2O + L-Tryptophan  (cytosol)
   Genes: k141_159_10 and k141_159_11

40. Aromatic amino acid aminotransferase phenylalanine
   Indolepyruvate + L-Phenylalanine ⇌ Phenylpyruvate + L-Tryptophan  (cytosol)
   Genes: k141_18_20

41. Aromatic amino acid aminotransferase phenylalanine
   4-Methyl-2-oxopentanoate + L-Phenylalanine ⇌ L-Leucine + Phenylpyruvate  (cytosol)
   Genes: k141_18_20

42. Aromatic amino acid aminotransferase tryptophan
   4-Methyl-2-oxopentanoate + L-Tryptophan ⇌ Indolepyruvate + L-Leucine  (cytosol)
   Genes: k141_18_20

43. Aromatic amino acid aminotransferase tryptophan
   (S)-3-Methyl-2-oxopentanoate + L-Tryptophan ⇌ L-Isoleucine + Indolepyruvate  (cytosol)
   Genes: k141_18_20

44. Aromatic amino acid aminotransferase phenylalanine
   (S)-3-Methyl-2-oxopentanoate + L-Phenylalanine ⇌ L-Isoleucine + Phenylpyruvate  (cytosol)
   Genes: k141_18_20

45. Aromatic amino acid aminotransferase tyrosine
   (S)-3-Methyl-2-oxopentanoate + L-Tyrosine ⇌ 3-(4-Hydroxyphenyl)pyruvate + L-Isoleucine  (cytosol)
   Genes: k141_18_20

46. Aromatic amino acid aminotransferase tyrosine
   4-Methyl-2-oxopentanoate + L-Tyrosine ⇌ 3-(4-Hydroxyphenyl)pyruvate + L-Leucine  (cytosol)
   Genes: k141_18_20

47. Aromatic amino acid aminotransferase tyrosine
   Phenylpyruvate + L-Tyrosine ⇌ 3-(4-Hydroxyphenyl)pyruvate + L-Phenylalanine  (cytosol)
   Genes: k141_18_20

48. Aromatic amino acid aminotransferase tyrosine
   Indolepyruvate + L-Tyrosine ⇌ 3-(4-Hydroxyphenyl)pyruvate + L-Tryptophan  (cytosol)
   Genes: k141_18_20

49. Phosphoadenylyl selenate reductase  glutaredoxin
   3'-Phosphoadenylylselenate + Glutaredoxin (reduced) → Glutaredoxin (oxidized) + 2 H+ + Adenosine 3',5'-bisphosphate + Selenite  (cytosol)
   Genes: k141_97_17

50. Glutaredoxin reductase, EC 1.8.4.2
   Glutaredoxin (oxidized) + 2 Reduced glutathione → Glutaredoxin (reduced) + Oxidized glutathione  (cytosol)
   Genes: k141_102_12 or k141_38_33 or k141_84_76 or k141_97_17

51. Glutamine synthetase
   ATP + L-Glutamate + Ammonia → ADP + L-Glutamine + Phosphate  (cytosol)
   Genes: k141_1_16

52. Glutaminase
   L-Glutamine + H2O → L-Glutamate + H+ + Ammonia  (cytosol)
   Genes: k141_94_53

53. Glutamyl tRNA synthetase
   ATP + L-Glutamate + TRNA (Glu) → AMP + L-Glutamyl-tRNA(Glu) + Diphosphate  (cytosol)
   Genes: k141_86_4

54. Glycine oxidoreductase (NADH)
   Glyoxylate + 2 H+ + NADH + Ammonia → Glycine + H2O + NAD+  (cytosol)
   Genes: k141_94_10

55. Glycine oxidase
   Glycine + H2O + O2 → Glyoxylate + Hydrogen peroxide + H+ + Ammonia  (cytosol)
   Genes: k141_190_12

Genes: k141_136_17, k141_176_20, k141_196_144, k141_83_5, k141_213_37, k141_196_181, k141_200_34, k141_59_6, k141_83_17, k141_97_17, k141_41_24, k141_41_25, k141_94_10, k141_159_14, k141_53_67, k141_112_33, k141_200_26, k141_180_65, k141_41_23, k141_217_72, k141_59_148, k141_41_50, k141_59_83, k141_232_53, k141_23_12, k141_18_94, k141_1_74, k141_194_32, k141_1_16, k141_94_53, k141_86_4, k141_190_12, k141_102_12, k141_38_33, k141_84_76, k141_193_11, k141_83_38, k141_136_16, k141_206_35, k141_230_50, k141_18_25, k141_18_26, k141_11_1, k141_59_112, k141_141_115, k141_83_9, k141_135_22, k141_159_10, k141_159_11, k141_18_20